One subsystem of Lactobacillus acidophilus ATCC 4356 (Tjmoutinho/Lactobacillus), a genome-scale metabolic model of Lactobacillus acidophilus: 8 reactions and 7 genes.
The model file names no subsystems; reactions are grouped by the subsystem or pathway that their identifiers have in BiGG, VMH, KEGG or MetaCyc, so a group may be only a fragment of its pathway.

1. Nicotinamide amidohydrolase, EC 3.5.1.19, 3.5.1.4
   H2O + Nicotinamide => NH3 + Niacin  (cytosol)
   Genes: 1579_._22_._peg_._1394

2. Nicotinate D-ribonucleotide:diphosphate phosphoribosyltransferase, EC 2.4.2.11
   PPi + Nicotinate ribonucleotide <=> PRPP + Niacin  (cytosol)
   Genes: 1579_._22_._peg_._519

3. Nicotinate-nucleotide:pyrophosphate phosphoribosyltransferase (carboxylating), EC 2.4.2.19
   H+ + PRPP + Quinolinate => CO2 + PPi + Nicotinate ribonucleotide  (cytosol)
   Genes: 1579_._22_._peg_._254

4. ATP:nicotinamide-nucleotide adenylyltransferase, EC 2.7.7.1, 2.7.7.18
   ATP + Nicotinate ribonucleotide <=> PPi + Deamido-NAD  (cytosol)
   Genes: 1579_._22_._peg_._1499 or 1579_._22_._peg_._1499

5. deamido-NAD+:ammonia ligase (AMP-forming), EC 6.3.1.5, 6.3.5.1
   ATP + NH3 + Deamido-NAD => NAD + PPi + AMP + 2 H+  (cytosol)
   Genes: 1579_._22_._peg_._520

6. ATP:N-ribosylnicotinamide 5'-phosphotransferase, EC 2.7.1.22
   ATP + N-Ribosylnicotinamide <=> ADP + H+ + Nicotinamide ribonucleotide  (cytosol)
   Genes: 1579_._22_._peg_._1231

7. ATP:nicotinamide-nucleotide adenylyltransferase, EC 2.7.7.1, 2.7.7.18
   ATP + Nicotinamide ribonucleotide <=> NAD + PPi  (cytosol)
   Genes: 1579_._22_._peg_._1499

8. ATP:NAD+ 2'-phosphotransferase, EC 2.7.1.23
   ATP + NAD <=> NADP + ADP + H+  (cytosol)
   Genes: 1579_._22_._peg_._647

Genes: 1579_._22_._peg_._254, 1579_._22_._peg_._1394, 1579_._22_._peg_._1499, 1579_._22_._peg_._519, 1579_._22_._peg_._1231, 1579_._22_._peg_._647, 1579_._22_._peg_._520

Subsystem: Nicotinate and nicotinamide metabolism